Cardiolipin Biosynthesis CL(15:0/21:0/a-21:0/22:0) (SMP0662750)

Organism: Rattus norvegicus
Category: Metabolite Pathway / Metabolic
Propagated by homology from SMP0222236

Description
Cardiolipin (CL) is an important component of the inner mitochondrial membrane where it constitutes about 20% of the total lipid composition. It is essential for the optimal function of numerous enzymes that are involved in mitochondrial energy metabolism (Wikipedia). Cardiolipin biosynthesis occurs mainly in the mitochondria, but there also exists an alternative synthesis route for CDP-diacylglycerol that takes place in the endoplasmic reticulum. This second route may supplement this pathway. All membrane-localized enzymes are coloured dark green in the image. First, dihydroxyacetone phosphate (or glycerone phosphate) from glycolysis is used by the cytosolic enzyme glycerol-3-phosphate dehydrogenase [NAD(+)] to synthesize sn-glycerol 3-phosphate. Second, the mitochondrial outer membrane enzyme glycerol-3-phosphate acyltransferase esterifies an acyl-group to the sn-1 position of sn-glycerol 3-phosphate to form 1-acyl-sn-glycerol 3-phosphate (lysophosphatidic acid or LPA). Third, the enzyme 1-acyl-sn-glycerol-3-phosphate acyltransferase converts LPA into phosphatidic acid (PA or 1,2-diacyl-sn-glycerol 3-phosphate) by esterifying an acyl-group to the sn-2 position of the glycerol backbone. PA is then transferred to the inner mitochondrial membrane to continue cardiolipin synthesis. Fourth, magnesium-dependent phosphatidate cytidylyltransferase catalyzes the conversion of PA into CDP-diacylglycerol. Fifth, CDP-diacylglycerol--glycerol-3-phosphate 3-phosphatidyltransferase synthesizes phosphatidylglycerophosphate (PGP). Sixth, phosphatidylglycerophosphatase and protein-tyrosine phosphatase dephosphorylates PGP to form phosphatidylglycerol (PG). Last, cardiolipin synthase catalyzes the synthesis of cardiolipin by transferring a phosphatidyl group from a second CDP-diacylglycerol to PG. It requires a divalent metal cation cofactor.

References
PMID 15057822, PMID 22673903, PMID 15489334, PMID 15632090